One subsystem of EMBL GEMs Acetivibrio cellulolyticus CD2, a genome-scale metabolic model of Acetivibrio cellulolyticus CD2: 30 reactions and 11 genes.
The model file names no subsystems; reactions are grouped by the subsystem or pathway that their identifiers have in BiGG, VMH, KEGG or MetaCyc, so a group may be only a fragment of its pathway.

1. Acetyl-CoA C-acyltransferase (hexanoyl-CoA) (r), EC 2.3.1.9
   Acetyl-CoA + Hexanoyl-CoA (n-C6:0CoA) ⇌ 3-Oxooctanoyl-CoA + CoA  (cytosol)

2. 3-hydroxyacyl-CoA dehydrogenase (3-oxooctanoyl-CoA), EC 1.1.1.35
   3-Oxooctanoyl-CoA + H+ + NADH ⇌ (S)-3-Hydroxyoctanoyl-CoA + NAD+  (cytosol)

3. 3-hydroxyacyl-CoA dehydrogenase (3-oxooctanoyl-CoA), EC 1.1.1.35
   (S)-3-Hydroxyoctanoyl-CoA + NAD+ → 3-Oxooctanoyl-CoA + H+ + NADH  (cytosol)
   Genes: WP_010246261.1

4. Acetyl-CoA C-acyltransferase (octanoyl-CoA) (r), EC 2.3.1.9
   Acetyl-CoA + Octanoyl-CoA (n-C8:0CoA) ⇌ 3-Oxodecanoyl-CoA + CoA  (cytosol)

5. Acetyl-CoA C-acyltransferase (dodecanoyl-CoA) (r), EC 2.3.1.9
   Acetyl-CoA + Dodecanoyl-CoA (n-C12:0CoA) ⇌ 3-Oxotetradecanoyl-CoA + CoA  (cytosol)

6. Acetyl-CoA carboxylase, EC 6.4.1.2
   Acetyl-CoA + ATP + Bicarbonate → ADP + H+ + Malonyl-CoA + Phosphate  (cytosol)
   Genes: WP_010243600.1 and WP_010249862.1

7. Malonyl-CoA-ACP transacylase, EC 2.3.1.86
   Acyl carrier protein + Malonyl-CoA ⇌ CoA + Malonyl-[acyl-carrier protein]  (cytosol)
   Genes: WP_010249940.1 or WP_010250891.1 or (WP_010252056.1 and WP_026074001.1)

8. Beta-ketoacyl-ACP synthase, EC 2.3.1.86
   Acetyl-ACP + H+ + Malonyl-[acyl-carrier protein] → Acyl carrier protein + Acetoacetyl-ACP + CO2  (cytosol)
   Genes: WP_010245564.1 or WP_010252059.1 or WP_010252475.1

9. Acetyl-CoA ACP transacylase, EC 2.3.1.86
   Acyl carrier protein + Acetyl-CoA ⇌ Acetyl-ACP + CoA  (cytosol)
   Genes: WP_010245564.1 or WP_010249992.1 or WP_010252059.1

10. Beta-ketoacyl-ACP synthase (2), EC 2.3.1.180
   Acetyl-CoA + H+ + Malonyl-[acyl-carrier protein] → Acetoacetyl-ACP + CO2 + CoA  (cytosol)
   Genes: WP_010245564.1 or WP_010249992.1 or WP_010252059.1

11. Malonyl-ACP decarboxylase, EC 4.1.1.87
   H+ + Malonyl-[acyl-carrier protein] → Acetyl-ACP + CO2  (cytosol)
   Genes: WP_010245564.1 or WP_010252059.1

12. Acyl-CoA dehydrogenase (decanoyl-CoA), EC 1.3.99.3
   Decanoyl-CoA (n-C10:0CoA) + FAD ⇌ Trans-Dec-2-enoyl-CoA + FADH2  (cytosol)

13. 3-hydroxyacyl-CoA dehydratase (3-hydroxydecanoyl-CoA), EC 4.2.1.74
   (S)-3-Hydroxydecanoyl-CoA ⇌ Trans-Dec-2-enoyl-CoA + H2O  (cytosol)

14. Acyl-CoA dehydrogenase (octadecanoyl-CoA)
   FAD + Stearoyl-CoA (n-C18:0CoA) ⇌ FADH2 + Trans-Octadec-2-enoyl-CoA  (cytosol)

15. 3-cis-2-trans-enoyl-CoA isomerase, EC 5.3.3.8
   Octadecenoyl-CoA (n-C18:1CoA) ⇌ Trans-Octadec-2-enoyl-CoA  (cytosol)
   Genes: WP_010246261.1

16. 3-cis-2-trans-enoyl-CoA isomerase, EC 5.3.3.8
   Tetradecenoyl-CoA (n-C14:1CoA) ⇌ Trans-Tetradec-2-enoyl-CoA  (cytosol)
   Genes: WP_010246261.1

17. 3-hydroxyacyl-CoA dehydratase (3-hydroxytetradecanoyl-CoA), EC 4.2.1.74
   (S)-3-Hydroxytetradecanoyl-CoA ⇌ H2O + Trans-Tetradec-2-enoyl-CoA  (cytosol)

18. 3-cis-2-trans-enoyl-CoA isomerase, EC 5.3.3.8
   Hexadecenoyl-CoA (n-C16:1CoA) ⇌ Trans-Hexadec-2-enoyl-CoA  (cytosol)
   Genes: WP_010246261.1

19. 3-hydroxyacyl-CoA dehydrogenase (3-oxodecanoyl-CoA), EC 1.1.1.35
   (S)-3-Hydroxydecanoyl-CoA + NAD+ → 3-Oxodecanoyl-CoA + H+ + NADH  (cytosol)
   Genes: WP_010246261.1

20. 3-hydroxyacyl-CoA dehydrogenase (3-oxotetradecanoyl-CoA), EC 1.1.1.35
   (S)-3-Hydroxytetradecanoyl-CoA + NAD+ → 3-Oxotetradecanoyl-CoA + H+ + NADH  (cytosol)
   Genes: WP_010246261.1

21. 3-hydroxyacyl-CoA dehydrogenase (acetoacetyl-CoA), EC 1.1.1.35
   Acetoacetyl-CoA + H+ + NADH ⇌ (S)-3-Hydroxybutanoyl-CoA + NAD+  (cytosol)

22. 3-hydroxyacyl-CoA dehydrogenase (acetoacetyl-CoA), EC 1.1.1.35
   (S)-3-Hydroxybutanoyl-CoA + NAD+ → Acetoacetyl-CoA + H+ + NADH  (cytosol)
   Genes: WP_010246261.1

23. 3-hydroxyacyl-CoA dehydrogenase (3-oxohexanoyl-CoA), EC 1.1.1.35
   3-Oxohexanoyl-CoA + H+ + NADH ⇌ (S)-3-Hydroxyhexanoyl-CoA + NAD+  (cytosol)

24. 3-hydroxyacyl-CoA dehydrogenase (3-oxohexanoyl-CoA), EC 1.1.1.35
   (S)-3-Hydroxyhexanoyl-CoA + NAD+ → 3-Oxohexanoyl-CoA + H+ + NADH  (cytosol)
   Genes: WP_010246261.1

25. 3-hydroxyacyl-CoA dehydrogenase (3-oxododecanoyl-CoA), EC 1.1.1.35
   3-Oxododecanoyl-CoA + H+ + NADH ⇌ (S)-3-Hydroxydodecanoyl-CoA + NAD+  (cytosol)

26. 3-hydroxyacyl-CoA dehydrogenase (3-oxododecanoyl-CoA), EC 1.1.1.35
   (S)-3-Hydroxydodecanoyl-CoA + NAD+ → 3-Oxododecanoyl-CoA + H+ + NADH  (cytosol)
   Genes: WP_010246261.1

27. 3-hydroxyacyl-CoA dehydrogenase (3-oxohexadecanoyl-CoA), EC 1.1.1.35
   3-Oxohexadecanoyl-CoA + H+ + NADH ⇌ (S)-3-Hydroxyhexadecanoyl-CoA + NAD+  (cytosol)

28. 3-hydroxyacyl-CoA dehydrogenase (3-oxohexadecanoyl-CoA), EC 1.1.1.35
   (S)-3-Hydroxyhexadecanoyl-CoA + NAD+ → 3-Oxohexadecanoyl-CoA + H+ + NADH  (cytosol)
   Genes: WP_010246261.1

29. 3-hydroxyacyl-CoA dehydrogenase (3-oxooctadecanoyl-CoA), peroxisomal, EC 1.1.1.35
   3-Oxooctadecanoyl-CoA + H+ + NADH ⇌ (S)-3-Hydroxyoctadecanoyl-CoA + NAD+  (cytosol)

30. 3-hydroxyacyl-CoA dehydrogenase (3-oxooctadecanoyl-CoA), EC 1.1.1.35
   (S)-3-Hydroxyoctadecanoyl-CoA + NAD+ → 3-Oxooctadecanoyl-CoA + H+ + NADH  (cytosol)
   Genes: WP_010246261.1

Subsystem: Membrane Lipid Metabolism